Steroid metabolism in Homo sapiens (part 2 of 2)
Subsystem of ecModel (SysBioChalmers/EnzymeConstrained_humanModels), a genome-scale metabolic model of Homo sapiens. It holds 254 reactions and 103 genes.

- 2.1786e-05 prot_Q9HB55 [extracellular] + pmet_HMR_7941 [endoplasmic reticulum] → estradiol-17beta [endoplasmic reticulum] + formate [endoplasmic reticulum] + 2 H2O [endoplasmic reticulum] + NADP+ [endoplasmic reticulum]. (No1), encoded by CYP3A43.
- 2.1786e-05 prot_P10635 [extracellular] + pmet_HMR_7941 [endoplasmic reticulum] → estradiol-17beta [endoplasmic reticulum] + formate [endoplasmic reticulum] + 2 H2O [endoplasmic reticulum] + NADP+ [endoplasmic reticulum]. (No2), encoded by CYP2D6.
- 2.1786e-05 prot_P20815 [extracellular] + pmet_HMR_7941 [endoplasmic reticulum] → estradiol-17beta [endoplasmic reticulum] + formate [endoplasmic reticulum] + 2 H2O [endoplasmic reticulum] + NADP+ [endoplasmic reticulum]. (No3), encoded by CYP3A5.
- 2.1786e-05 prot_P33260 [extracellular] + pmet_HMR_7941 [endoplasmic reticulum] → estradiol-17beta [endoplasmic reticulum] + formate [endoplasmic reticulum] + 2 H2O [endoplasmic reticulum] + NADP+ [endoplasmic reticulum]. (No4), encoded by CYP2C18.
- 1.177e-05 prot_P05181 [extracellular] + pmet_HMR_7941 [endoplasmic reticulum] → estradiol-17beta [endoplasmic reticulum] + formate [endoplasmic reticulum] + 2 H2O [endoplasmic reticulum] + NADP+ [endoplasmic reticulum]. (No5), encoded by CYP2E1.
- 2.1786e-05 prot_P51589 [extracellular] + pmet_HMR_7941 [endoplasmic reticulum] → estradiol-17beta [endoplasmic reticulum] + formate [endoplasmic reticulum] + 2 H2O [endoplasmic reticulum] + NADP+ [endoplasmic reticulum]. (No6), encoded by CYP2J2.
- 5.3163e-06 prot_P11511 [extracellular] + pmet_HMR_7941 [endoplasmic reticulum] → estradiol-17beta [endoplasmic reticulum] + formate [endoplasmic reticulum] + 2 H2O [endoplasmic reticulum] + NADP+ [endoplasmic reticulum]. (No7), encoded by CYP19A1.
- 2.1786e-05 prot_Q16678 [extracellular] + pmet_HMR_7941 [endoplasmic reticulum] → estradiol-17beta [endoplasmic reticulum] + formate [endoplasmic reticulum] + 2 H2O [endoplasmic reticulum] + NADP+ [endoplasmic reticulum]. (No8), encoded by CYP1B1.
- 1.177e-05 prot_P11712 [extracellular] + pmet_HMR_7941 [endoplasmic reticulum] → estradiol-17beta [endoplasmic reticulum] + formate [endoplasmic reticulum] + 2 H2O [endoplasmic reticulum] + NADP+ [endoplasmic reticulum]. (No9), encoded by CYP2C9.
- 2.1786e-05 prot_P10632 [extracellular] + pmet_HMR_7941 [endoplasmic reticulum] → estradiol-17beta [endoplasmic reticulum] + formate [endoplasmic reticulum] + 2 H2O [endoplasmic reticulum] + NADP+ [endoplasmic reticulum]. (No10), encoded by CYP2C8.
- 2.1786e-05 prot_P04798 [extracellular] + pmet_HMR_7941 [endoplasmic reticulum] → estradiol-17beta [endoplasmic reticulum] + formate [endoplasmic reticulum] + 2 H2O [endoplasmic reticulum] + NADP+ [endoplasmic reticulum]. (No11), encoded by CYP1A1.
- 2.1786e-05 prot_P05177 [extracellular] + pmet_HMR_7941 [endoplasmic reticulum] → estradiol-17beta [endoplasmic reticulum] + formate [endoplasmic reticulum] + 2 H2O [endoplasmic reticulum] + NADP+ [endoplasmic reticulum]. (No12), encoded by CYP1A2.
- 2.1786e-05 prot_P13584 [extracellular] + pmet_HMR_7941 [endoplasmic reticulum] → estradiol-17beta [endoplasmic reticulum] + formate [endoplasmic reticulum] + 2 H2O [endoplasmic reticulum] + NADP+ [endoplasmic reticulum]. (No13), encoded by CYP4B1.
- 2.1786e-05 prot_Q7Z449 [extracellular] + pmet_HMR_7941 [endoplasmic reticulum] → estradiol-17beta [endoplasmic reticulum] + formate [endoplasmic reticulum] + 2 H2O [endoplasmic reticulum] + NADP+ [endoplasmic reticulum]. (No14), encoded by CYP2U1.
- 2.1786e-05 prot_P08684 [extracellular] + pmet_HMR_7941 [endoplasmic reticulum] → estradiol-17beta [endoplasmic reticulum] + formate [endoplasmic reticulum] + 2 H2O [endoplasmic reticulum] + NADP+ [endoplasmic reticulum]. (No15), encoded by CYP3A4.
- 2.1786e-05 prot_P24462 [extracellular] + pmet_HMR_7941 [endoplasmic reticulum] → estradiol-17beta [endoplasmic reticulum] + formate [endoplasmic reticulum] + 2 H2O [endoplasmic reticulum] + NADP+ [endoplasmic reticulum]. (No16), encoded by CYP3A7.
- 2.1786e-05 prot_Q96SQ9 [extracellular] + pmet_HMR_7941 [endoplasmic reticulum] → estradiol-17beta [endoplasmic reticulum] + formate [endoplasmic reticulum] + 2 H2O [endoplasmic reticulum] + NADP+ [endoplasmic reticulum]. (No17), encoded by CYP2S1.
- 0.0006065 prot_Q9HBI6 [extracellular] + pmet_HMR_7941 [endoplasmic reticulum] → estradiol-17beta [endoplasmic reticulum] + formate [endoplasmic reticulum] + 2 H2O [endoplasmic reticulum] + NADP+ [endoplasmic reticulum]. (No18), encoded by CYP4F11.
- 2.1786e-05 prot_Q86W10 [extracellular] + pmet_HMR_7941 [endoplasmic reticulum] → estradiol-17beta [endoplasmic reticulum] + formate [endoplasmic reticulum] + 2 H2O [endoplasmic reticulum] + NADP+ [endoplasmic reticulum]. (No19), encoded by CYP4Z1.
- 2.1786e-05 prot_Q9HCS2 [extracellular] + pmet_HMR_7941 [endoplasmic reticulum] → estradiol-17beta [endoplasmic reticulum] + formate [endoplasmic reticulum] + 2 H2O [endoplasmic reticulum] + NADP+ [endoplasmic reticulum]. (No20), encoded by CYP4F12.
- 2.1786e-05 prot_Q8N118 [extracellular] + pmet_HMR_7941 [endoplasmic reticulum] → estradiol-17beta [endoplasmic reticulum] + formate [endoplasmic reticulum] + 2 H2O [endoplasmic reticulum] + NADP+ [endoplasmic reticulum]. (No21), encoded by CYP4X1.
- 2.1786e-05 prot_P98187 [extracellular] + pmet_HMR_7941 [endoplasmic reticulum] → estradiol-17beta [endoplasmic reticulum] + formate [endoplasmic reticulum] + 2 H2O [endoplasmic reticulum] + NADP+ [endoplasmic reticulum]. (No22), encoded by CYP4F8.
- 1.177e-05 prot_P20813 [extracellular] + pmet_HMR_7941 [endoplasmic reticulum] → estradiol-17beta [endoplasmic reticulum] + formate [endoplasmic reticulum] + 2 H2O [endoplasmic reticulum] + NADP+ [endoplasmic reticulum]. (No23), encoded by CYP2B6.
- 2.1786e-05 prot_P24903 [extracellular] + pmet_HMR_7941 [endoplasmic reticulum] → estradiol-17beta [endoplasmic reticulum] + formate [endoplasmic reticulum] + 2 H2O [endoplasmic reticulum] + NADP+ [endoplasmic reticulum]. (No24), encoded by CYP2F1.
- 2.1786e-05 prot_Q16696 [extracellular] + pmet_HMR_7941 [endoplasmic reticulum] → estradiol-17beta [endoplasmic reticulum] + formate [endoplasmic reticulum] + 2 H2O [endoplasmic reticulum] + NADP+ [endoplasmic reticulum]. (No25), encoded by CYP2A13.
- 2.1786e-05 prot_P20853 [extracellular] + pmet_HMR_7941 [endoplasmic reticulum] → estradiol-17beta [endoplasmic reticulum] + formate [endoplasmic reticulum] + 2 H2O [endoplasmic reticulum] + NADP+ [endoplasmic reticulum]. (No26), encoded by CYP2A7.
- 1.177e-05 prot_P11509 [extracellular] + pmet_HMR_7941 [endoplasmic reticulum] → estradiol-17beta [endoplasmic reticulum] + formate [endoplasmic reticulum] + 2 H2O [endoplasmic reticulum] + NADP+ [endoplasmic reticulum]. (No27), encoded by CYP2A6.
- H+ + NADPH + O2 + testosterone → pmet_HMR_7957 in the endoplasmic reticulum. (arm), encoded by CYP3A43 or CYP2D6 or CYP3A5 or CYP2C18 or CYP2E1 or CYP2J2 or CYP19A1 or CYP1B1 or CYP2C9 or CYP2C8 or CYP1A1 or CYP1A2 or CYP4B1 or CYP2U1 or CYP3A4 or CYP3A7 or CYP2C19 or CYP2S1 or CYP4F11 or CYP4Z1 or CYP4F12 or CYP4X1 or CYP4F8 or CYP2B6 or CYP2F1 or CYP2A13 or CYP2A7 or CYP2A6 or ENSG00000272532 or ENSG00000275211 or ENSG00000280905 or CYP3A7-CYP3A51P or ENSG00000282966 or ENSG00000283284.
- 2.1786e-05 prot_Q9HB55 [extracellular] + pmet_HMR_7957 [endoplasmic reticulum] → 19-hydroxytestosterone [endoplasmic reticulum] + H2O [endoplasmic reticulum] + NADP+ [endoplasmic reticulum]. (No1), encoded by CYP3A43.
- 2.1786e-05 prot_P10635 [extracellular] + pmet_HMR_7957 [endoplasmic reticulum] → 19-hydroxytestosterone [endoplasmic reticulum] + H2O [endoplasmic reticulum] + NADP+ [endoplasmic reticulum]. (No2), encoded by CYP2D6.
- 2.1786e-05 prot_P20815 [extracellular] + pmet_HMR_7957 [endoplasmic reticulum] → 19-hydroxytestosterone [endoplasmic reticulum] + H2O [endoplasmic reticulum] + NADP+ [endoplasmic reticulum]. (No3), encoded by CYP3A5.
- 2.1786e-05 prot_P33260 [extracellular] + pmet_HMR_7957 [endoplasmic reticulum] → 19-hydroxytestosterone [endoplasmic reticulum] + H2O [endoplasmic reticulum] + NADP+ [endoplasmic reticulum]. (No4), encoded by CYP2C18.
- 1.177e-05 prot_P05181 [extracellular] + pmet_HMR_7957 [endoplasmic reticulum] → 19-hydroxytestosterone [endoplasmic reticulum] + H2O [endoplasmic reticulum] + NADP+ [endoplasmic reticulum]. (No5), encoded by CYP2E1.
- 2.1786e-05 prot_P51589 [extracellular] + pmet_HMR_7957 [endoplasmic reticulum] → 19-hydroxytestosterone [endoplasmic reticulum] + H2O [endoplasmic reticulum] + NADP+ [endoplasmic reticulum]. (No6), encoded by CYP2J2.
- 5.3163e-06 prot_P11511 [extracellular] + pmet_HMR_7957 [endoplasmic reticulum] → 19-hydroxytestosterone [endoplasmic reticulum] + H2O [endoplasmic reticulum] + NADP+ [endoplasmic reticulum]. (No7), encoded by CYP19A1.
- 2.1786e-05 prot_Q16678 [extracellular] + pmet_HMR_7957 [endoplasmic reticulum] → 19-hydroxytestosterone [endoplasmic reticulum] + H2O [endoplasmic reticulum] + NADP+ [endoplasmic reticulum]. (No8), encoded by CYP1B1.
- 1.177e-05 prot_P11712 [extracellular] + pmet_HMR_7957 [endoplasmic reticulum] → 19-hydroxytestosterone [endoplasmic reticulum] + H2O [endoplasmic reticulum] + NADP+ [endoplasmic reticulum]. (No9), encoded by CYP2C9.
- 2.1786e-05 prot_P10632 [extracellular] + pmet_HMR_7957 [endoplasmic reticulum] → 19-hydroxytestosterone [endoplasmic reticulum] + H2O [endoplasmic reticulum] + NADP+ [endoplasmic reticulum]. (No10), encoded by CYP2C8.
- 2.1786e-05 prot_P04798 [extracellular] + pmet_HMR_7957 [endoplasmic reticulum] → 19-hydroxytestosterone [endoplasmic reticulum] + H2O [endoplasmic reticulum] + NADP+ [endoplasmic reticulum]. (No11), encoded by CYP1A1.
- 2.1786e-05 prot_P05177 [extracellular] + pmet_HMR_7957 [endoplasmic reticulum] → 19-hydroxytestosterone [endoplasmic reticulum] + H2O [endoplasmic reticulum] + NADP+ [endoplasmic reticulum]. (No12), encoded by CYP1A2.
- 2.1786e-05 prot_P13584 [extracellular] + pmet_HMR_7957 [endoplasmic reticulum] → 19-hydroxytestosterone [endoplasmic reticulum] + H2O [endoplasmic reticulum] + NADP+ [endoplasmic reticulum]. (No13), encoded by CYP4B1.
- 2.1786e-05 prot_Q7Z449 [extracellular] + pmet_HMR_7957 [endoplasmic reticulum] → 19-hydroxytestosterone [endoplasmic reticulum] + H2O [endoplasmic reticulum] + NADP+ [endoplasmic reticulum]. (No14), encoded by CYP2U1.
- 2.1786e-05 prot_P08684 [extracellular] + pmet_HMR_7957 [endoplasmic reticulum] → 19-hydroxytestosterone [endoplasmic reticulum] + H2O [endoplasmic reticulum] + NADP+ [endoplasmic reticulum]. (No15), encoded by CYP3A4.
- 2.1786e-05 prot_P24462 [extracellular] + pmet_HMR_7957 [endoplasmic reticulum] → 19-hydroxytestosterone [endoplasmic reticulum] + H2O [endoplasmic reticulum] + NADP+ [endoplasmic reticulum]. (No16), encoded by CYP3A7.
- 1.177e-05 prot_P33261 [extracellular] + pmet_HMR_7957 [endoplasmic reticulum] → 19-hydroxytestosterone [endoplasmic reticulum] + H2O [endoplasmic reticulum] + NADP+ [endoplasmic reticulum]. (No17), encoded by CYP2C19.
- 2.1786e-05 prot_Q96SQ9 [extracellular] + pmet_HMR_7957 [endoplasmic reticulum] → 19-hydroxytestosterone [endoplasmic reticulum] + H2O [endoplasmic reticulum] + NADP+ [endoplasmic reticulum]. (No18), encoded by CYP2S1.
- 0.0006065 prot_Q9HBI6 [extracellular] + pmet_HMR_7957 [endoplasmic reticulum] → 19-hydroxytestosterone [endoplasmic reticulum] + H2O [endoplasmic reticulum] + NADP+ [endoplasmic reticulum]. (No19), encoded by CYP4F11.
- 2.1786e-05 prot_Q86W10 [extracellular] + pmet_HMR_7957 [endoplasmic reticulum] → 19-hydroxytestosterone [endoplasmic reticulum] + H2O [endoplasmic reticulum] + NADP+ [endoplasmic reticulum]. (No20), encoded by CYP4Z1.
- 2.1786e-05 prot_Q9HCS2 [extracellular] + pmet_HMR_7957 [endoplasmic reticulum] → 19-hydroxytestosterone [endoplasmic reticulum] + H2O [endoplasmic reticulum] + NADP+ [endoplasmic reticulum]. (No21), encoded by CYP4F12.
- 2.1786e-05 prot_Q8N118 [extracellular] + pmet_HMR_7957 [endoplasmic reticulum] → 19-hydroxytestosterone [endoplasmic reticulum] + H2O [endoplasmic reticulum] + NADP+ [endoplasmic reticulum]. (No22), encoded by CYP4X1.
- 2.1786e-05 prot_P98187 [extracellular] + pmet_HMR_7957 [endoplasmic reticulum] → 19-hydroxytestosterone [endoplasmic reticulum] + H2O [endoplasmic reticulum] + NADP+ [endoplasmic reticulum]. (No23), encoded by CYP4F8.
- 1.177e-05 prot_P20813 [extracellular] + pmet_HMR_7957 [endoplasmic reticulum] → 19-hydroxytestosterone [endoplasmic reticulum] + H2O [endoplasmic reticulum] + NADP+ [endoplasmic reticulum]. (No24), encoded by CYP2B6.
- 2.1786e-05 prot_P24903 [extracellular] + pmet_HMR_7957 [endoplasmic reticulum] → 19-hydroxytestosterone [endoplasmic reticulum] + H2O [endoplasmic reticulum] + NADP+ [endoplasmic reticulum]. (No25), encoded by CYP2F1.
- 2.1786e-05 prot_Q16696 [extracellular] + pmet_HMR_7957 [endoplasmic reticulum] → 19-hydroxytestosterone [endoplasmic reticulum] + H2O [endoplasmic reticulum] + NADP+ [endoplasmic reticulum]. (No26), encoded by CYP2A13.
- 2.1786e-05 prot_P20853 [extracellular] + pmet_HMR_7957 [endoplasmic reticulum] → 19-hydroxytestosterone [endoplasmic reticulum] + H2O [endoplasmic reticulum] + NADP+ [endoplasmic reticulum]. (No27), encoded by CYP2A7.
- 1.177e-05 prot_P11509 [extracellular] + pmet_HMR_7957 [endoplasmic reticulum] → 19-hydroxytestosterone [endoplasmic reticulum] + H2O [endoplasmic reticulum] + NADP+ [endoplasmic reticulum]. (No28), encoded by CYP2A6.
- H+ [endoplasmic reticulum] + NADPH [endoplasmic reticulum] + O2 [endoplasmic reticulum] + testosterone [endoplasmic reticulum] + 2.1786e-05 prot_P24462 [extracellular] → 6beta-hydroxytestosterone [endoplasmic reticulum] + H2O [endoplasmic reticulum] + NADP+ [endoplasmic reticulum]. (No1), encoded by CYP3A7.
- testosterone + UDP-glucuronate → pmet_HMR_7959 in the endoplasmic reticulum. (arm), encoded by UGT2B28 or UGT2B7 or UGT2B17 or UGT1A1 or ENSG00000242366 or UGT1A10.
- 1.9399e-07 prot_Q9BY64 [extracellular] + pmet_HMR_7959 [endoplasmic reticulum] → testosterone glucuronide [endoplasmic reticulum] + UDP [endoplasmic reticulum]. (No1), encoded by UGT2B28.
- 1.9399e-07 prot_P16662 [extracellular] + pmet_HMR_7959 [endoplasmic reticulum] → testosterone glucuronide [endoplasmic reticulum] + UDP [endoplasmic reticulum]. (No2), encoded by UGT2B7.
- 1.9399e-07 prot_O75795 [extracellular] + pmet_HMR_7959 [endoplasmic reticulum] → testosterone glucuronide [endoplasmic reticulum] + UDP [endoplasmic reticulum]. (No3), encoded by UGT2B17.
- 1.9399e-07 prot_P22309 [extracellular] + pmet_HMR_7959 [endoplasmic reticulum] → testosterone glucuronide [endoplasmic reticulum] + UDP [endoplasmic reticulum]. (No4), encoded by UGT1A1.
- 1.9399e-07 prot_Q9HAW9 [extracellular] + pmet_HMR_7959 [endoplasmic reticulum] → testosterone glucuronide [endoplasmic reticulum] + UDP [endoplasmic reticulum]. (No5), encoded by ENSG00000242366.
- 1.9399e-07 prot_Q9HAW8 [extracellular] + pmet_HMR_7959 [endoplasmic reticulum] → testosterone glucuronide [endoplasmic reticulum] + UDP [endoplasmic reticulum]. (No6), encoded by UGT1A10.
- pmet_HMR_7955 [endoplasmic reticulum] + 0.0004067 prot_P37059 [extracellular] → NAD+ [endoplasmic reticulum] + testosterone [endoplasmic reticulum]. (No2), encoded by HSD17B2.
- 0.0004067 prot_Q92506 [extracellular] + pmet_HMR_7955 [endoplasmic reticulum] → NAD+ [endoplasmic reticulum] + testosterone [endoplasmic reticulum]. (No3), encoded by ENSG00000112474.
- pmet_HMR_7931 [endoplasmic reticulum] + 0.0023148 prot_P26439 [extracellular] → H+ [endoplasmic reticulum] + NADH [endoplasmic reticulum] + progesterone [endoplasmic reticulum]. (No2), encoded by HSD3B2.
- cholesterol-sulfate [endoplasmic reticulum] + H2O [endoplasmic reticulum] + 4.2867e-05 prot_P08842 [extracellular] → cholesterol [endoplasmic reticulum] + H+ [endoplasmic reticulum] + sulfate [endoplasmic reticulum]. (No1), encoded by STS.
- dehydroepiandrosterone sulfate [endoplasmic reticulum] + H2O [endoplasmic reticulum] + 4.2867e-05 prot_P08842 [extracellular] → dehydroepiandrosterone [endoplasmic reticulum] + H+ [endoplasmic reticulum] + sulfate [endoplasmic reticulum]. (No1), encoded by STS.
- androsterone + UDP-glucuronate → pmet_HMR_7965 in the endoplasmic reticulum. (arm), encoded by UGT2B28 or UGT2B7 or UGT2B17 or UGT1A1 or ENSG00000242366 or UGT1A10.
- 1.9399e-07 prot_Q9BY64 [extracellular] + pmet_HMR_7965 [endoplasmic reticulum] → androsterone-glucuronide [endoplasmic reticulum] + UDP [endoplasmic reticulum]. (No1), encoded by UGT2B28.
- 1.9399e-07 prot_P16662 [extracellular] + pmet_HMR_7965 [endoplasmic reticulum] → androsterone-glucuronide [endoplasmic reticulum] + UDP [endoplasmic reticulum]. (No2), encoded by UGT2B7.
- 1.9399e-07 prot_O75795 [extracellular] + pmet_HMR_7965 [endoplasmic reticulum] → androsterone-glucuronide [endoplasmic reticulum] + UDP [endoplasmic reticulum]. (No3), encoded by UGT2B17.
- 1.9399e-07 prot_P22309 [extracellular] + pmet_HMR_7965 [endoplasmic reticulum] → androsterone-glucuronide [endoplasmic reticulum] + UDP [endoplasmic reticulum]. (No4), encoded by UGT1A1.
- 1.9399e-07 prot_Q9HAW9 [extracellular] + pmet_HMR_7965 [endoplasmic reticulum] → androsterone-glucuronide [endoplasmic reticulum] + UDP [endoplasmic reticulum]. (No5), encoded by ENSG00000242366.
- 1.9399e-07 prot_Q9HAW8 [extracellular] + pmet_HMR_7965 [endoplasmic reticulum] → androsterone-glucuronide [endoplasmic reticulum] + UDP [endoplasmic reticulum]. (No6), encoded by UGT1A10.
- androsterone [endoplasmic reticulum] + H+ [endoplasmic reticulum] + NADPH [endoplasmic reticulum] + 1.5 O2 [endoplasmic reticulum] + 0.0001634 prot_P56937 [extracellular] → 16alpha-hydroxydehydroepiandrosterone [endoplasmic reticulum] + 2 H2O [endoplasmic reticulum] + NADP+ [endoplasmic reticulum]. (No1), encoded by HSD17B7.
- 5-alpha-dihydrotestosterone [cytosol] + PAPS [cytosol] + 0.010381 prot_Q06520 [extracellular] → 5alpha-dihydrotestosterone-sulfate [cytosol] + PAP [cytosol]. (No1), encoded by SULT2A1.
- PAPS [cytosol] + testosterone [cytosol] + 0.010381 prot_Q06520 [extracellular] → PAP [cytosol] + testosterone sulfate [cytosol]. (No1), encoded by SULT2A1.
- etiocholanolone + UDP-glucuronate → pmet_HMR_7980 in the endoplasmic reticulum. (arm), encoded by UGT1A1 or ENSG00000242366 or UGT1A10.
- 1.9399e-07 prot_P22309 [extracellular] + pmet_HMR_7980 [endoplasmic reticulum] → etiocholan-3alpha-ol-17-one 3-glucuronide [endoplasmic reticulum] + UDP [endoplasmic reticulum]. (No1), encoded by UGT1A1.
- 1.9399e-07 prot_Q9HAW9 [extracellular] + pmet_HMR_7980 [endoplasmic reticulum] → etiocholan-3alpha-ol-17-one 3-glucuronide [endoplasmic reticulum] + UDP [endoplasmic reticulum]. (No2), encoded by ENSG00000242366.
- 1.9399e-07 prot_Q9HAW8 [extracellular] + pmet_HMR_7980 [endoplasmic reticulum] → etiocholan-3alpha-ol-17-one 3-glucuronide [endoplasmic reticulum] + UDP [endoplasmic reticulum]. (No3), encoded by UGT1A10.
- 5-alpha-dihydrotestosterone + UDP-glucuronate → pmet_HMR_7987 in the endoplasmic reticulum. (arm), encoded by UGT2B28 or UGT2B4 or UGT1A1 or ENSG00000242366 or UGT1A10.
- 1.9399e-07 prot_Q9BY64 [extracellular] + pmet_HMR_7987 [endoplasmic reticulum] → 5alpha-dihydrotestosterone-glucuronide [endoplasmic reticulum] + UDP [endoplasmic reticulum]. (No1), encoded by UGT2B28.
- 1.9399e-07 prot_P06133 [extracellular] + pmet_HMR_7987 [endoplasmic reticulum] → 5alpha-dihydrotestosterone-glucuronide [endoplasmic reticulum] + UDP [endoplasmic reticulum]. (No2), encoded by UGT2B4.
- 1.9399e-07 prot_P22309 [extracellular] + pmet_HMR_7987 [endoplasmic reticulum] → 5alpha-dihydrotestosterone-glucuronide [endoplasmic reticulum] + UDP [endoplasmic reticulum]. (No3), encoded by UGT1A1.
- 1.9399e-07 prot_Q9HAW9 [extracellular] + pmet_HMR_7987 [endoplasmic reticulum] → 5alpha-dihydrotestosterone-glucuronide [endoplasmic reticulum] + UDP [endoplasmic reticulum]. (No4), encoded by ENSG00000242366.
- 1.9399e-07 prot_Q9HAW8 [extracellular] + pmet_HMR_7987 [endoplasmic reticulum] → 5alpha-dihydrotestosterone-glucuronide [endoplasmic reticulum] + UDP [endoplasmic reticulum]. (No5), encoded by UGT1A10.
- estrone + PAPS → pmet_ESTSULT in the cytosol. Estrogen Sulfotransferase (arm), encoded by SULT1E1 or SULT1A1 or SULT1A3.
- 0.00053419 prot_P49888 [extracellular] + pmet_ESTSULT [cytosol] → estrone 3-sulfate [cytosol] + H+ [cytosol] + PAP [cytosol]. Estrogen Sulfotransferase (No1), encoded by SULT1E1.
- 0.0022401 prot_P50225 [extracellular] + pmet_ESTSULT [cytosol] → estrone 3-sulfate [cytosol] + H+ [cytosol] + PAP [cytosol]. Estrogen Sulfotransferase (No2), encoded by SULT1A1.
- 0.0022401 prot_P0DMM9 [extracellular] + pmet_ESTSULT [cytosol] → estrone 3-sulfate [cytosol] + H+ [cytosol] + PAP [cytosol]. Estrogen Sulfotransferase (No3), encoded by SULT1A3.
- 4-androstene-3,17-dione [cytosol] + H+ [cytosol] + NADPH [cytosol] + O2 [cytosol] + 2.1786e-05 prot_P10635 [extracellular] → H2O [cytosol] + NADP+ [cytosol] + 19-Hydroxyandrost-4-Ene-3,17-Dione [cytosol]. Hydroxylation of Androst-4-Ene-3, 17-Dione (No1), encoded by CYP2D6.
- H+ [cytosol] + NADPH [cytosol] + O2 [cytosol] + pregnenolone [cytosol] + 6.9444e-05 prot_P08686 [extracellular] → H2O [cytosol] + NADP+ [cytosol] + 21-Hydroxypregnenolone [cytosol]. Formation of 21-Hydroxypregnenolone (No1), encoded by ENSG00000198457.
- cholesterol + STAR → cholesterol-STAR in the cytosol. HMR_1924, encoded by STARD7 or STARD8 or STARD13 or STAR or STARD9 or STARD4 or STARD5 or STARD6 or STARD10.
- cholesterol-sulfate [cytosol] + H2O [cytosol] + 4.2867e-05 prot_P08842 [extracellular] → cholesterol [cytosol] + H+ [cytosol] + sulfate [cytosol]. (No1), encoded by STS.
- cholesterol + PAPS → pmet_CHSTEROLSULT in the cytosol. Steroid Sulfotransferase (arm), encoded by SULT2B1 or SULT1A3.
- 0.021368 prot_O00204 [extracellular] + pmet_CHSTEROLSULT [cytosol] → cholesterol-sulfate [cytosol] + H+ [cytosol] + PAP [cytosol]. Steroid Sulfotransferase (No1), encoded by SULT2B1.
- 0.0022401 prot_P0DMM9 [extracellular] + pmet_CHSTEROLSULT [cytosol] → cholesterol-sulfate [cytosol] + H+ [cytosol] + PAP [cytosol]. Steroid Sulfotransferase (No2), encoded by SULT1A3.
- 5alpha-pregnane-3,20-dione + NADP+ → pmet_HMR_2002 in the cytosol. (arm), encoded by SRD5A3 or SRD5A1 or SRD5A2.
- pmet_HMR_2002 [cytosol] + 5.6632e-07 prot_Q9H8P0 [extracellular] → H+ [cytosol] + NADPH [cytosol] + progesterone [cytosol]. (No1), encoded by SRD5A3.
- H+ [cytosol] + NADPH [cytosol] + O2 [cytosol] + progesterone [cytosol] + 9.9206e-05 prot_P08686 [extracellular] → 11-deoxycorticosterone [cytosol] + H2O [cytosol] + NADP+ [cytosol]. (No1), encoded by ENSG00000198457.
- H+ [cytosol] + NADPH [cytosol] + progesterone [cytosol] + 0.00016835 prot_Q04828 [extracellular] → 20alpha-hydroxy-4-pregnen-3-one [cytosol] + NADP+ [cytosol]. (No1), encoded by AKR1C1.
- H+ + NADPH + progesterone → pmet_HMR_2002_REV in the cytosol. (reversible) (arm), encoded by SRD5A3 or SRD5A1 or SRD5A2.
- 5.6632e-07 prot_Q9H8P0 [extracellular] + pmet_HMR_2002_REV [cytosol] → 5alpha-pregnane-3,20-dione [cytosol] + NADP+ [cytosol]. (reversible) (No1), encoded by SRD5A3.
- 5alpha-pregnane-3,20-dione [cytosol] + H+ [cytosol] + NADH [cytosol] + 0.00066138 prot_P17516 [extracellular] → allopregnanolone [cytosol] + NAD+ [cytosol]. (No1), encoded by AKR1C4.
- allopregnanolone [cytosol] + H+ [cytosol] + NADH [cytosol] + O2 [cytosol] + 6.9444e-05 prot_P08686 [extracellular] → 21-hydroxyallopregnanolone [cytosol] + H2O [cytosol] + NAD+ [cytosol]. (No1), encoded by ENSG00000198457.
- allopregnanolone [cytosol] + NAD+ [cytosol] + 1.5288e-07 prot_P17516 [extracellular] → 5alpha-pregnane-3,20-dione [cytosol] + H+ [cytosol] + NADH [cytosol]. (reversible) (No1), encoded by AKR1C4.
- 5alpha-pregnane-3,20-dione + H+ + NADPH → pmet_HMR_2003_REV in the cytosol. (reversible) (arm), encoded by AKR1C2 or AKR1C1 or AKR1C3 or AKR1C4.
- 0.0036075 prot_P52895 [extracellular] + pmet_HMR_2003_REV [cytosol] → 3alpha-hydroxy-5alpha-pregnan-20-one [cytosol] + NADP+ [cytosol]. (reversible) (No1), encoded by AKR1C2.
- 3alpha-hydroxy-5alpha-pregnan-20-one + NADP+ → pmet_HMR_2003 in the cytosol. (arm), encoded by AKR1C2 or AKR1C1 or AKR1C3 or AKR1C4.
- pmet_HMR_2003 [cytosol] + 1.1067e-06 prot_P52895 [extracellular] → 5alpha-pregnane-3,20-dione [cytosol] + H+ [cytosol] + NADPH [cytosol]. (No1), encoded by AKR1C2.
- 0.00018275 prot_Q04828 [extracellular] + pmet_HMR_2003 [cytosol] → 5alpha-pregnane-3,20-dione [cytosol] + H+ [cytosol] + NADPH [cytosol]. (No2), encoded by AKR1C1.
- pmet_HMR_2003 [cytosol] + 1.1067e-06 prot_P42330 [extracellular] → 5alpha-pregnane-3,20-dione [cytosol] + H+ [cytosol] + NADPH [cytosol]. (No3), encoded by AKR1C3.
- 1.1067e-06 prot_P17516 [extracellular] + pmet_HMR_2003 [cytosol] → 5alpha-pregnane-3,20-dione [cytosol] + H+ [cytosol] + NADPH [cytosol]. (No4), encoded by AKR1C4.
- 0.00019425 prot_Q04828 [extracellular] + pmet_HMR_2003_REV [cytosol] → 3alpha-hydroxy-5alpha-pregnan-20-one [cytosol] + NADP+ [cytosol]. (reversible) (No2), encoded by AKR1C1.
- 0.0036075 prot_P42330 [extracellular] + pmet_HMR_2003_REV [cytosol] → 3alpha-hydroxy-5alpha-pregnan-20-one [cytosol] + NADP+ [cytosol]. (reversible) (No3), encoded by AKR1C3.
- 0.0036075 prot_P17516 [extracellular] + pmet_HMR_2003_REV [cytosol] → 3alpha-hydroxy-5alpha-pregnan-20-one [cytosol] + NADP+ [cytosol]. (reversible) (No4), encoded by AKR1C4.
- 5.6632e-07 prot_P18405 [extracellular] + pmet_HMR_2002_REV [cytosol] → 5alpha-pregnane-3,20-dione [cytosol] + NADP+ [cytosol]. (reversible) (No2), encoded by SRD5A1.
- 5.6632e-07 prot_P31213 [extracellular] + pmet_HMR_2002_REV [cytosol] → 5alpha-pregnane-3,20-dione [cytosol] + NADP+ [cytosol]. (reversible) (No3), encoded by SRD5A2.
- pmet_HMR_2002 [cytosol] + 5.6632e-07 prot_P18405 [extracellular] → H+ [cytosol] + NADPH [cytosol] + progesterone [cytosol]. (No2), encoded by SRD5A1.
- pmet_HMR_2002 [cytosol] + 5.6632e-07 prot_P31213 [extracellular] → H+ [cytosol] + NADPH [cytosol] + progesterone [cytosol]. (No3), encoded by SRD5A2.
- cortisone [endoplasmic reticulum] + H+ [endoplasmic reticulum] + NADPH [endoplasmic reticulum] + 0.00069444 prot_P28845 [extracellular] → cortisol [endoplasmic reticulum] + NADP+ [endoplasmic reticulum]. (No1), encoded by HSD11B1.
- cortisol [endoplasmic reticulum] + H+ [endoplasmic reticulum] + NADPH [endoplasmic reticulum] + 2.1701e-06 prot_P05093 [extracellular] → 11beta-hydroxyandrost-4-ene-3,17-dione [endoplasmic reticulum] + acetaldehyde [endoplasmic reticulum] + H2O [endoplasmic reticulum] + NADP+ [endoplasmic reticulum]. RE2768R (No1), encoded by CYP17A1.
- cortisol [endoplasmic reticulum] + NADP+ [endoplasmic reticulum] + 0.001462 prot_P28845 [extracellular] → cortisone [endoplasmic reticulum] + H+ [endoplasmic reticulum] + NADPH [endoplasmic reticulum]. (reversible) (No1), encoded by HSD11B1.
- cortisone [endoplasmic reticulum] + H+ [endoplasmic reticulum] + NADH [endoplasmic reticulum] + 5.4466e-07 prot_P80365 [extracellular] → cortisol [endoplasmic reticulum] + NAD+ [endoplasmic reticulum]. (No1), encoded by HSD11B2.
- cortisol [endoplasmic reticulum] + NAD+ [endoplasmic reticulum] + 1.5288e-07 prot_P80365 [extracellular] → cortisone [endoplasmic reticulum] + H+ [endoplasmic reticulum] + NADH [endoplasmic reticulum]. (reversible) (No1), encoded by HSD11B2.